Mus musculus (SchroederLabWSU/ecMMU1868-TPS): Limonene and pinene degradation
Organism: Mus musculus
9 reactions and 3 genes.

- H+ + Limonene + NADPH + Oxygen -> (-)-Trans-Carveol + H2O + NADP+ in the cytoplasm. Cytochrome P450 2C9, encoded by Cyp2c66.
- H+ + Limonene + NADPH + Oxygen -> (-)-Trans-Carveol + H2O + NADP+ in the cytoplasm. Cytochrome P450 2C9, encoded by Cyp2c65.
- H+ + Limonene + NADPH + Oxygen -> (-)-Trans-Carveol + H2O + NADP+ in the cytoplasm. Cytochrome P450 2C9, encoded by Cyp2c29.
- H+ + Limonene + NADPH + Oxygen -> H2O + NADP+ + Perillyl Alcohol in the cytoplasm. Cytochrome P450 2C9 (EC 1.14.13.49), encoded by Cyp2c66.
- H+ + Limonene + NADPH + Oxygen -> H2O + NADP+ + Perillyl Alcohol in the cytoplasm. Cytochrome P450 2C9 (EC 1.14.13.49), encoded by Cyp2c65.
- H+ + Limonene + NADPH + Oxygen -> H2O + NADP+ + Perillyl Alcohol in the cytoplasm. Cytochrome P450 2C9 (EC 1.14.13.49), encoded by Cyp2c29.
- (+)-Alpha-Pinene + H+ + NADPH + Oxygen -> Alpha-Pinene Oxide + H2O + NADP+ in the cytoplasm. Cytochrome P450 2C9, encoded by Cyp2c66.
- (+)-Alpha-Pinene + H+ + NADPH + Oxygen -> Alpha-Pinene Oxide + H2O + NADP+ in the cytoplasm. Cytochrome P450 2C9, encoded by Cyp2c65.
- (+)-Alpha-Pinene + H+ + NADPH + Oxygen -> Alpha-Pinene Oxide + H2O + NADP+ in the cytoplasm. Cytochrome P450 2C9, encoded by Cyp2c29.

Genes: Cyp2c66, Cyp2c65, Cyp2c29